NADH to fumarate electron transfer in an organism or community that the file does not name
Subsystem of EL (cumbof/muODE), a genome-scale metabolic model of an organism or community that the file does not name. It holds 7 reactions.

1. fumarate reductase (rxn08527_c0), EC 1.3.5.1
   Fumarate + Menaquinol 8 -> Succinate + Menaquinone 8  (cytosol)

2. fumarate reductase complex (i.e. FRD, involved in anaerobic respiration, repressed in aerobic respiration) (rxn09272_c0), EC 1.3.5.1
   Succinate + Ubiquinone-8 -> Fumarate + Ubiquinol-8  (cytosol)

3. fumarate reductase (rxn08528_c0), EC 1.3.5.1
   Fumarate + 2-Demethylmenaquinol 8 -> Succinate + 2-Demethylmenaquinone 8  (cytosol)

4. Succinic dehydrogenase (rxn09417_c0), EC 1.3.5.1
   Succinate + Ubiquinone-6 -> Fumarate + Ubiquinol-6  (cytosol)

5. fumarate reductase (rxn10619_c0), EC 1.3.5.1
   Fumarate + Menaquinol6 -> Succinate + Menaquinone6  (cytosol)

6. succinate dehydrogenase (menaquinol 7:0 proton) (rxn13706_c0), EC 1.3.5.1
   Fumarate [cytosol] + mql7 [extracellular space] <-> Succinate [cytosol] + Menaquinone 7 [extracellular space]

7. succinate dehydrogenase (methylmenaquinol 7: 0proton) (rxn13707_c0), EC 1.3.5.1
   Fumarate [cytosol] + methymenaquinol 7 [extracellular space] -> Succinate [cytosol] + methylmenaquinone 7 [extracellular space]